One subsystem of Path2Models BMID000000140871, a genome-scale metabolic model of Archaeoglobus fulgidus (strain ATCC 49558 / VC-16 / DSM 4304 / JCM 9628 / NBRC 100126): 9 reactions and 28 genes.
The model assigns no subsystems; reactions are grouped by the KEGG pathway of their KEGG reaction, so a group may be only a fragment of its pathway. Arrows are two-way because the pipeline did not curate directions.

1. Acetyl-CoA:acetyl-CoA C-acetyltransferase, EC 2.3.1.16, 2.3.1.9
   CoA + acetoacetyl-CoA(4-) <-> 2 acetyl-CoA(4-)  (intracellular)
   Genes: AF_RS00080 [AF0018] or AF_RS00655 [AF0133] or AF_RS01430 [AF0283] or AF_RS02225 [AF0438] or AF_RS04900 [AF0968] or AF_RS05210 [AF1028] or AF_RS12185 [AF2416]

2. propanoyl-CoA:formate C-propanoyltransferase, EC 2.3.1.54
   formate + propionyl-CoA(4-) <-> CoA + 2-oxobutanoate  (intracellular)
   Genes: AF_RS07310 [AF1449]

3. 2-oxobutanoate:ferredoxin 2-oxidoreductase (CoA-propanoylating), EC 1.2.7.1, 1.2.7.2
   2 H(+) + CO(2) + 2 reduced ferredoxin + propionyl-CoA(4-) <-> CoA + 2-oxobutanoate + 2 oxidized ferredoxin  (intracellular)
   Genes: AF_RS08545 [AF1699] or AF_RS08550 [AF1700] or AF_RS08555 [AF1701] or AF_RS08560 [AF1702] or AF_RS10325 [AF2052] or AF_RS10330 [AF2053] or AF_RS10335 [AF2054] or AF_RS10340 [AF2055]

4. Propionyladenylate:CoA propionyltransferase, EC 6.2.1.1, 6.2.1.17
   H(+) + AMP + propionyl-CoA(4-) <-> CoA + propanoyl-AMP(1-)  (intracellular)
   Genes: acs [AF0366] or AF_RS04935 [AF0975] or AF_RS06500 [AF1287] or AF2389_N

5. ATP:propanoate adenylyltransferase, EC 2.8.3.1, 6.2.1.1, 6.2.1.17
   H(+) + ATP + propionate <-> diphosphate(3-) + propanoyl-AMP(1-)  (intracellular)
   Genes: acs [AF0366] or AF_RS04935 [AF0975] or AF_RS06500 [AF1287] or AF2389_N

6. Propanoyl-CoA:(acceptor) 2,3-oxidoreductase, EC 1.3.8.7, 1.3.99.3
   Electron-transferring flavoprotein + propionyl-CoA(4-) <-> a reduced electron-transfer flavoprotein + acryloyl-CoA(4-)  (intracellular)
   Genes: AF_RS02535 [AF0498] or AF_RS04880 [AF0964]

7. Succinate:CoA ligase (ADP-forming), EC 6.2.1.4, 6.2.1.5
   ADP + phosphate + succinyl-CoA(5-) <-> CoA + succinate(2-) + ATP  (intracellular)
   Genes: sucD [AF1539] or sucC [AF1540] or sucD [AF2185] or sucC [AF2186]

8. Succinate:CoA ligase (GDP-forming), EC 6.2.1.4
   H(+) + CoA + succinate(2-) + GTP <-> GDP(2-) + phosphate + succinyl-CoA(5-)  (intracellular)
   Genes: sucD [AF1539] or sucC [AF1540] or sucD [AF2185] or sucC [AF2186]

9. (R)-Methylmalonyl-CoA CoA-carbonylmutase, EC 5.4.99.2
   succinyl-CoA(5-) <-> (R)-methylmalonyl-CoA(5-)  (intracellular)
   Genes: AF_RS06505 [AF1288a] or AF_RS06510 [AF1288b] or AF_RS11150 [AF2215] or AF_RS11170 [AF2219]

Genes: sucD, sucC, AF_RS00080, AF_RS00655, AF_RS01430, AF_RS02225, AF_RS04900, AF_RS05210, AF_RS12185, AF_RS06505, AF_RS06510, AF_RS11150, AF_RS11170, AF_RS07310, acs, AF_RS04935, AF_RS06500, AF2389_N, AF_RS02535, AF_RS04880, AF_RS08545, AF_RS08550, AF_RS08555, AF_RS08560, AF_RS10325, AF_RS10330, AF_RS10335, AF_RS10340

Subsystem: Propanoate metabolism